Lactobacillus animalis strain 381-IL-28 (Tjmoutinho/Lactobacillus): Atrazine degradation
Organism: Ligilactobacillus animalis
4 reactions and 3 genes.
The model file names no subsystems; reactions are grouped by the subsystem or pathway that their identifiers have in BiGG, VMH, KEGG or MetaCyc, so a group may be only a fragment of its pathway.

- H2O + H+ + Cyromazine ⇌ NH3 + N-Cyclopropylammeline in the cytosol. rxn04779 (EC 3.5.4.-), encoded by 1605_._9_._peg_._1584.
- H2O + H+ + N-Cyclopropylammeline ⇌ NH3 + N-Cyclopropylammelide in the cytosol. rxn04780 (EC 3.5.4.-), encoded by 1605_._9_._peg_._1584.
- H2O + H+ + N-Cyclopropylammelide ⇌ Cyanuric acid + Cyclopropylamine in the cytosol. rxn04781 (EC 3.5.4.-), encoded by 1605_._9_._peg_._1584.
- H2O + Biuret ⇌ NH3 + Allophanate in the cytosol. biuret amidohydrolase (EC 3.5.1.84), encoded by 1605_._9_._peg_._1386 or 1605_._9_._peg_._1570.

Genes: 1605_._9_._peg_._1584, 1605_._9_._peg_._1386, 1605_._9_._peg_._1570